One subsystem of AGORA2 Clostridiaceae nov ERR1022373, a genome-scale metabolic model of Clostridiaceae nov ERR1022373, version 2.01: 3 reactions and 3 genes.

reaction | equation | compartment | EC | gene rule | PMID
acyl-CoA dehydrogenase (butanoyl-CoA) | crotonoyl-CoA(4-) + H+ + NADH ⇌ Butanoyl-CoA + NAD+ | cytosol | 1.3.8.1 | ERR1022373.contigs.RAST.CDS.1235 | -
Butyrate kinase, reversible | ATP + Butyrate ⇌ ADP + Butanoyl phosphate | cytosol | 2.7.2.7 | ERR1022373.contigs.RAST.CDS.1204 | -
acetoacetyl-CoA reductase | Acetoacetyl-CoA + H+ + NADPH ⇌ (S)-3-hydroxybutanoyl-CoA(4-) + NADP+ | cytosol | 1.1.1.36 | ERR1022373.contigs.RAST.CDS.1238 | -

Genes: ERR1022373.contigs.RAST.CDS.1235, ERR1022373.contigs.RAST.CDS.1204, ERR1022373.contigs.RAST.CDS.1238

Subsystem: Butanoate metabolism